Pathway: Inositol phosphate metabolism - Riemerella anatipestifer RA-CH-2
KEGG pathway rae00562
Organism: Riemerella anatipestifer RA-CH-2 (Prokaryotes > Bacteria > Bacteroidota > Riemerella)
Derived from the reference map by orthology, which does not show that the pathway is active here.
Class: Metabolism > Carbohydrate metabolism

Reactions
- Glycerone phosphate => D-Glyceraldehyde 3-phosphate. D-Glyceraldehyde 3-phosphate <=> Glycerone phosphate (R01015, EC 5.3.1.1). Catalysed by triosephosphate isomerase (TIM): G148_1361.
- Phytic acid => D-myo-Inositol 1,2,4,5,6-pentakisphosphate. Phytic acid + H2O <=> D-myo-Inositol 1,2,4,5,6-pentakisphosphate + Orthophosphate (R03371, EC 3.1.3.8). Catalysed by 3-phytase: G148_0071.

Compounds on the reference map, across all species
Acetyl-CoA; D-Glucose 6-phosphate; Glycerone phosphate; D-Glyceraldehyde 3-phosphate; myo-Inositol; D-Glucuronate; 3-Oxopropanoate; D-Tagaturonate; 1,2-Diacyl-sn-glycerol; 2,4,6/3,5-Pentahydroxycyclohexanone; Inositol 1-phosphate; 1-Phosphatidyl-D-myo-inositol; Phytic acid; 1D-myo-Inositol 1,4-bisphosphate; 1D-myo-Inositol 1,3,4-trisphosphate; D-myo-Inositol 1,4,5-trisphosphate; 1D-myo-Inositol 1,3,4,5-tetrakisphosphate; 1-Phosphatidyl-1D-myo-inositol 4-phosphate; 1D-myo-Inositol 1,3,4,5,6-pentakisphosphate; myo-Inositol 4-phosphate; D-Bornesitol; L-Bornesitol; 1D-myo-Inositol 3-phosphate; D-myo-Inositol 1,3-bisphosphate; D-myo-Inositol 3,4-bisphosphate; 3D-3,5/4-Trihydroxycyclohexane-1,2-dione; 1D-myo-Inositol 1,3,4,6-tetrakisphosphate; 1D-myo-Inositol 3,4,5,6-tetrakisphosphate; 1-Phosphatidyl-1D-myo-inositol 3-phosphate; D-myo-Inositol 1,2,4,5,6-pentakisphosphate; Inositol 1,2,3,5,6-pentakisphosphate; 1-Phosphatidyl-D-myo-inositol 4,5-bisphosphate; Phosphatidylinositol-3,4,5-trisphosphate; scyllo-Inositol; 2-Deoxy-5-keto-D-gluconic acid; 2-Deoxy-5-keto-D-gluconic acid 6-phosphate; 1-Diphosinositol pentakisphosphate; 5-PP-InsP5; 1-Phosphatidyl-1D-myo-inositol 3,4-bisphosphate; 1D-myo-Inositol 1,4,5,6-tetrakisphosphate; 1-Phosphatidyl-1D-myo-inositol 3,5-bisphosphate; 1-Phosphatidyl-1D-myo-inositol 5-phosphate; 5-Deoxy-D-glucuronate; CDP-1L-myo-inositol; Bis(1L-myo-inositol)-3,1'-phosphate 1-phosphate; 1D-chiro-Inositol; 1-Keto-D-chiro-inositol; 1D-myo-Inositol 1,5-bis(diphosphate) 2,3,4,6-tetrakisphosphate; 3-Dehydro-scyllo-inosose; 5-Dehydro-L-gluconate

Related pathways
- Glycolysis / Gluconeogenesis; Citrate cycle (TCA cycle); Pentose and glucuronate interconversions; Glycerophospholipid metabolism
